# O-Antigen nucleotide sugar biosynthesis - Flavobacterium psychrophilum FPG101
KEGG pathway fpy00541
Organism: Flavobacterium psychrophilum FPG101 (Prokaryotes > Bacteria > Bacteroidota > Flavobacterium)
Genes are placed on KEGG's reference pathway by orthology. The organism may not use every step.
Class: Metabolism > Glycan biosynthesis and metabolism

CMP-KDO biosynthesis, ribulose-5P => CMP-KDO (module M00063, complete in this genome)
Step 1: D-Ribulose 5-phosphate <=> D-Arabinose 5-phosphate. D-Arabinose 5-phosphate <=> D-Ribulose 5-phosphate (R01530, EC 5.3.1.13). Catalysed by arabinose-5-phosphate isomerase: FPG101_10750.
Step 2: D-Arabinose 5-phosphate => 3-Deoxy-D-manno-octulosonate 8-phosphate. 3-Deoxy-D-manno-octulosonate 8-phosphate + Orthophosphate <=> Phosphoenolpyruvate + D-Arabinose 5-phosphate + H2O (R03254, EC 2.5.1.55). Catalysed by 2-dehydro-3-deoxyphosphooctonate aldolase (KDO 8-P synthase): FPG101_09120.
Step 3: 3-Deoxy-D-manno-octulosonate 8-phosphate => 3-Deoxy-D-manno-octulosonate. 3-Deoxy-D-manno-octulosonate 8-phosphate + H2O <=> 3-Deoxy-D-manno-octulosonate + Orthophosphate (R03350, EC 3.1.3.45). Catalysed by 3-deoxy-D-manno-octulosonate 8-phosphate phosphatase (KDO 8-P phosphatase): FPG101_09415.
Step 4: 3-Deoxy-D-manno-octulosonate => CMP-3-deoxy-D-manno-octulosonate. CTP + 3-Deoxy-D-manno-octulosonate <=> Diphosphate + CMP-3-deoxy-D-manno-octulosonate (R03351, EC 2.7.7.38). Catalysed by 3-deoxy-manno-octulosonate cytidylyltransferase (CMP-KDO synthetase): FPG101_06815.

dTDP-L-Rha biosynthesis, Glc-1P => dTDP-L-Rha (module M00793, complete in this genome)
Step 1: D-Glucose 1-phosphate => dTDP-glucose. dTTP + D-Glucose 1-phosphate <=> Diphosphate + dTDP-glucose (R02328, EC 2.7.7.24). Catalysed by glucose-1-phosphate thymidylyltransferase: FPG101_11050, FPG101_12910.
Step 2: dTDP-glucose => dTDP-4-oxo-6-deoxy-D-glucose. dTDP-glucose <=> dTDP-4-oxo-6-deoxy-D-glucose + H2O (R06513, EC 4.2.1.46). Catalysed by dTDP-glucose 4,6-dehydratase: FPG101_11055, FPG101_13055.
Step 3: dTDP-4-oxo-6-deoxy-D-glucose <=> dTDP-4-dehydro-beta-L-rhamnose (R06514, EC 5.1.3.13). Catalysed by dTDP-4-dehydrorhamnose 3,5-epimerase: FPG101_13065.
Step 4: dTDP-4-dehydro-beta-L-rhamnose => dTDP-L-rhamnose. dTDP-L-rhamnose + NADP+ <=> dTDP-4-dehydro-beta-L-rhamnose + NADPH + H+ (R02777, EC 1.1.1.133). Catalysed by dTDP-4-dehydrorhamnose reductase: FPG101_13060.

UDP-L-FucNAc biosynthesis, UDP-GlcNAc => UDP-L-FucNAc (module M00923, complete in this genome)
Step 1: UDP-N-acetyl-alpha-D-glucosamine => UDP-2-acetamido-2,6-dideoxy-beta-L-arabino-hexos-4-ulose. UDP-N-acetyl-alpha-D-glucosamine <=> UDP-2-acetamido-2,6-dideoxy-beta-L-arabino-hexos-4-ulose + H2O (R09697, EC 4.2.1.115). Catalysed by UDP-N-acetylglucosamine 4,6-dehydratase: FPG101_11025.
Step 2: UDP-2-acetamido-2,6-dideoxy-beta-L-arabino-hexos-4-ulose <=> UDP-2-acetamido-2,6-dideoxy-beta-L-lyxo-4-hexulose (R12553, EC 1.1.1.367). Catalysed by UDP-2-acetamido-2,6-beta-L-arabino-hexul-4-ose reductase: FPG101_11015.
Step 3: UDP-2-acetamido-2,6-dideoxy-beta-L-lyxo-4-hexulose => UDP-2-acetamido-2,6-dideoxy-beta-L-talose. UDP-2-acetamido-2,6-dideoxy-beta-L-lyxo-4-hexulose + NADPH + H+ <=> UDP-2-acetamido-2,6-dideoxy-beta-L-talose + NADP+ (R12552, EC 1.1.1.367). Catalysed by UDP-2-acetamido-2,6-beta-L-arabino-hexul-4-ose reductase: FPG101_11015.
Step 4: UDP-2-acetamido-2,6-dideoxy-beta-L-talose <=> UDP-N-acetyl-beta-L-fucosamine (R10676, EC 5.1.3.28). Catalysed by UDP-N-acetyl-L-fucosamine synthase: FPG101_11010.

UDP-GalNAcA biosynthesis, UDP-GlcNAc => UDP-GalNAcA (module M01036, complete in this genome)
Step 1: UDP-N-acetyl-alpha-D-glucosamine => UDP-N-acetyl-2-amino-2-deoxy-D-glucuronate. UDP-N-acetyl-alpha-D-glucosamine + 2 NAD+ + H2O <=> UDP-N-acetyl-2-amino-2-deoxy-D-glucuronate + 2 NADH + 2 H+ (R00421, EC 1.1.1.136). Catalysed by UDP-N-acetyl-D-glucosamine/UDP-N-acetyl-D-galactosamine dehydrogenase: FPG101_11065.
Step 2: UDP-N-acetyl-2-amino-2-deoxy-D-glucuronate <=> UDP-N-acetyl-D-galactosaminuronic acid (R08706, EC 5.1.3.45). Catalysed by UDP-N-acetylglucosamine/UDP-N-acetyl-alpha-D-glucosaminouronate 4-epimerase: FPG101_11070.
Step 3: From the substrate of step 1: UDP-N-acetyl-alpha-D-glucosamine <=> UDP-N-acetyl-D-galactosamine (R00418, EC 5.1.3.7). Catalysed by UDP-N-acetylglucosamine/UDP-N-acetyl-alpha-D-glucosaminouronate 4-epimerase: FPG101_11070.
Step 4: UDP-N-acetyl-D-galactosamine => UDP-N-acetyl-D-galactosaminuronic acid. UDP-N-acetyl-D-galactosamine + 2 NAD+ + H2O <=> UDP-N-acetyl-D-galactosaminuronic acid + 2 NADH + 2 H+ (R06894, EC 1.1.1.-). Catalysed by UDP-N-acetyl-D-glucosamine/UDP-N-acetyl-D-galactosamine dehydrogenase: FPG101_11065.

GDP-6-deoxy-Tal biosynthesis, GDP-Man => GDP-6-deoxy-Tal (module M01019, complete in this genome)
Step 1: GDP-mannose => GDP-4-dehydro-6-deoxy-D-mannose. GDP-mannose <=> GDP-4-dehydro-6-deoxy-D-mannose + H2O (R00888, EC 4.2.1.47). Catalysed by GDPmannose 4,6-dehydratase: FPG101_05730.
Step 2: GDP-4-dehydro-6-deoxy-D-mannose => GDP-6-deoxy-D-talose. GDP-6-deoxy-D-talose + NAD+ <=> GDP-4-dehydro-6-deoxy-D-mannose + NADH + H+ (R03396, EC 1.1.1.135). Catalysed by GDP-6-deoxy-D-talose 4-dehydrogenase: FPG101_05725. Alternatively: GDP-6-deoxy-D-talose + NADP+ <=> GDP-4-dehydro-6-deoxy-D-mannose + NADPH + H+ (R03398, EC 1.1.1.135). Catalysed by GDP-6-deoxy-D-talose 4-dehydrogenase: FPG101_05725.

CMP-Neu5Ac biosynthesis, bacteria, UDP-GlcNAc => CMP-Neu5Ac (module M00922, partly present)
Step 1: UDP-N-acetyl-alpha-D-glucosamine => N-Acetyl-D-mannosamine. UDP-N-acetyl-alpha-D-glucosamine + H2O <=> N-Acetyl-D-mannosamine + UDP (R00414, EC 3.2.1.183). Catalysed by UDP-N-acetylglucosamine 2-epimerase (hydrolysing): FPG101_10855.
Step 2: N-Acetyl-D-mannosamine => N-Acetylneuraminate. N-Acetylneuraminate + Orthophosphate <=> N-Acetyl-D-mannosamine + Phosphoenolpyruvate + H2O (R01804, EC 2.5.1.56). Catalysed by N-acetylneuraminate synthase: FPG101_10860.
Step 3: N-Acetylneuraminate <=> CMP-N-acetylneuraminate. Reaction R01117. No gene is listed for this step.

Further reactions
- UDP-glucose => UDP-glucuronate. UDP-glucose + H2O + 2 NAD+ <=> UDP-glucuronate + 2 NADH + 2 H+ (R00286, EC 1.1.1.22). Catalysed by UDPglucose 6-dehydrogenase: FPG101_11060.
- N-Acetyl-D-mannosamine 6-phosphate <=> N-Acetylneuraminate 9-phosphate. N-Acetylneuraminate 9-phosphate + Orthophosphate <=> N-Acetyl-D-mannosamine 6-phosphate + Phosphoenolpyruvate + H2O (R04435, EC 2.5.1.56). Catalysed by N-acetylneuraminate synthase: FPG101_10860.
- UDP-2-acetamido-2-deoxy-alpha-D-ribo-hex-3-uluronate => UDP-2-acetamido-3-amino-2,3-dideoxy-alpha-D-glucuronate. UDP-2-acetamido-2-deoxy-alpha-D-ribo-hex-3-uluronate + L-Glutamate <=> UDP-2-acetamido-3-amino-2,3-dideoxy-alpha-D-glucuronate + 2-Oxoglutarate (R10141, EC 2.6.1.98). Catalysed by UDP-2-acetamido-2-deoxy-ribo-hexuluronate aminotransferase: FPG101_02215.
- dTDP-4-oxo-6-deoxy-D-glucose => dTDP-4-amino-4,6-dideoxy-D-galactose. dTDP-4-amino-4,6-dideoxy-D-galactose + 2-Oxoglutarate <=> dTDP-4-oxo-6-deoxy-D-glucose + L-Glutamate (R04438, EC 2.6.1.59). Catalysed by dTDP-4-amino-4,6-dideoxygalactose transaminase: FPG101_10910.
- D-Mannose 1-phosphate <=> GDP-mannose. GTP + D-Mannose 1-phosphate <=> Diphosphate + GDP-mannose (R00885, EC 2.7.7.13). Catalysed by mannose-1-phosphate guanylyltransferase: FPG101_11490.

Modules complete in this genome
- CMP-KDO biosynthesis, ribulose-5P => CMP-KDO (M00063)
- dTDP-L-Rha biosynthesis, Glc-1P => dTDP-L-Rha (M00793)
- UDP-L-FucNAc biosynthesis, UDP-GlcNAc => UDP-L-FucNAc (M00923)
- UDP-GalNAcA biosynthesis, UDP-GlcNAc => UDP-GalNAcA (M01036)
- GDP-6-deoxy-Tal biosynthesis, GDP-Man => GDP-6-deoxy-Tal (M01019)
